Cardiolipin Biosynthesis CL(i-13:0/a-25:0/i-24:0/18:2(9Z,11Z))[rac] (SMP0428206)

Organism: Mus musculus
Category: Metabolite Pathway / Metabolic

Summary:
Cardiolipin (CL) is an important component of the inner mitochondrial membrane where it constitutes about 20% of the total lipid composition. It is essential for the optimal function of numerous enzymes that are involved in mitochondrial energy metabolism (Wikipedia). Cardiolipin biosynthesis occurs mainly in the mitochondria, but there also exists an alternative synthesis route for CDP-diacylglycerol that takes place in the endoplasmic reticulum. This second route may supplement this pathway. All membrane-localized enzymes are coloured dark green in the image. First, dihydroxyacetone phosphate (or glycerone phosphate) from glycolysis is used by the cytosolic enzyme glycerol-3-phosphate dehydrogenase [NAD(+)] to synthesize sn-glycerol 3-phosphate. Second, the mitochondrial outer membrane enzyme glycerol-3-phosphate acyltransferase esterifies an acyl-group to the sn-1 position of sn-glycerol 3-phosphate to form 1-acyl-sn-glycerol 3-phosphate (lysophosphatidic acid or LPA). Third, the enzyme 1-acyl-sn-glycerol-3-phosphate acyltransferase converts LPA into phosphatidic acid (PA or 1,2-diacyl-sn-glycerol 3-phosphate) by esterifying an acyl-group to the sn-2 position of the glycerol backbone. PA is then transferred to the inner mitochondrial membrane to continue cardiolipin synthesis. Fourth, magnesium-dependent phosphatidate cytidylyltransferase catalyzes the conversion of PA into CDP-diacylglycerol. Fifth, CDP-diacylglycerol--glycerol-3-phosphate 3-phosphatidyltransferase synthesizes phosphatidylglycerophosphate (PGP). Sixth, phosphatidylglycerophosphatase and protein-tyrosine phosphatase dephosphorylates PGP to form phosphatidylglycerol (PG). Last, cardiolipin synthase catalyzes the synthesis of cardiolipin by transferring a phosphatidyl group from a second CDP-diacylglycerol to PG. It requires a divalent metal cation cofactor.

Reactions among these elements:
1. Dihydroxyacetone phosphate + NADH => Glycerol 3-phosphate + NAD; catalyst: Glycerol-3-phosphate dehydrogenase [NAD(+)], cytoplasmic (Gpd1)
2. Isotridecanoyl-CoA + Glycerol 3-phosphate => Coenzyme A + LysoPA(i-13:0/0:0); catalyst: Glycerol-3-phosphate acyltransferase
3. LysoPA(i-13:0/0:0) + Anteisopentacosanoyl-CoA => PA(i-13:0/a-25:0) + Coenzyme A; catalyst: 1-Acyl-sn-glycerol-3-phosphate acyltransferase epsilon
4. Cytidine triphosphate + PA(i-13:0/a-25:0) => Pyrophosphate + CDP-DG(i-13:0/a-25:0); catalyst: Phosphatidate cytidylyltransferase 2
5. CDP-DG(i-13:0/a-25:0) + Glycerol 3-phosphate => PGP(i-13:0/a-25:0) + Cytidine monophosphate; catalyst: CDP-diacylglycerol--glycerol-3-phosphate 3-phosphatidyltransferase, mitochondrial

Proteins:
Glycerol-3-phosphate dehydrogenase [NAD(+)], cytoplasmic (Gpd1, P13707); Glycerol-3-phosphate dehydrogenase [NAD(+)], cytoplasmic (Gpd1, Q5DTS5); 1-Acyl-sn-glycerol-3-phosphate acyltransferase epsilon (Agpat5, Q9D1E8); 1-acyl-sn-glycerol-3-phosphate acyltransferase epsilon (Agpat5, Q8CGN6); Phosphatidate cytidylyltransferase 2 (Cds2, Q99L43); Phosphatidate cytidylyltransferase 2 (Cds2, Q6NSU1); CDP-diacylglycerol--glycerol-3-phosphate 3-phosphatidyltransferase, mitochondrial (Pgs1, Q8BHF7); CDP-diacylglycerol--glycerol-3-phosphate 3-phosphatidyltransferase, mitochondrial (Pgs1, Q8R4R7); Phosphatidylglycerophosphatase and protein-tyrosine phosphatase 1 (Ptpmt1, Q66GT5); Phosphatidylglycerophosphatase and protein-tyrosine phosphatase 1 (Ptpmt1, Q9D622); Glycerol-3-phosphate acyltransferase; Cardiolipin synthase

Genes in the diagram:
Gpam, Crls1

Metabolites:
Anteisopentacosanoyl-CoA; CDP-DG(i-13:0/a-25:0); CDP-DG(i-24:0/18:2(9Z,11Z)); Coenzyme A; Cytidine monophosphate; Cytidine triphosphate; Dihydroxyacetone phosphate; Glycerol 3-phosphate; Hydrogen Ion; Isotridecanoyl-CoA; LysoPA(i-13:0/0:0); NAD; NADH; PA(i-13:0/a-25:0); PG(16:0/16:0); PGP(i-13:0/a-25:0); Phosphate; Pyrophosphate; Water

References:
PMID 3027100, PMID 3755721, PMID 3015943, PMID 1721057, PMID 16682971, PMID 16141072